Bordetella_SEED_model (YongNie-PKU/GSMM-models): Aminobenzoate degradation
Organism: an organism or community that the file does not name
5 reactions and 5 genes.
The model file names no subsystems; reactions are grouped by the subsystem or pathway that their identifiers have in BiGG, VMH, KEGG or MetaCyc, so a group may be only a fragment of its pathway.

1. Acylamide aminohydrolase, EC 3.5.1.4
   H2O + Benzamide -> NH3 + Benzoate  (cytosol_0)
   Genes: ASC68982.1

2. rxn03721, EC 3.1.8.1
   H2O + DNTP <-> H+ + PNP + DETP  (cytosol_0)
   Genes: ASC63066.1

3. rxn03837, EC 3.1.8.1
   H2O + Paraoxon <-> H+ + PNP + Diethylphosphoric acid  (cytosol_0)
   Genes: ASC63066.1

4. 4-Nitrophenyl phosphate phosphohydrolase, EC 3.1.3.1, 3.1.3.2, 3.1.3.41
   H2O + 4-Nitrophenyl phosphate -> Phosphate + PNP  (cytosol_0)
   Genes: ASC68271.1

5. 4 hydroxybenzoate carboxy lyase phenol forming, EC 4.1.1.61
   H+ + 4-Hydroxybenzoate <-> CO2 + Phenol  (cytosol_0)
   Genes: ASC67671.1 or ASC65480.1

Genes: ASC68982.1, ASC63066.1, ASC68271.1, ASC67671.1, ASC65480.1